One subsystem of Path2Models BMID000000140240, a genome-scale metabolic model of Mycoplasma mycoides subsp. capri LC str. 95010: 2 reactions and 2 genes.
The model assigns no subsystems; reactions are grouped by the KEGG pathway of their KEGG reaction, so a group may be only a fragment of its pathway. Arrows are two-way because the pipeline did not curate directions.

reaction | equation | compartment | EC | gene rule | PMID
ATP:D-glucose 6-phosphotransferase | H(+) + beta-D-glucose 6-phosphate(2-) + ADP <-> ATP + D-glucopyranose | intracellular | 2.7.1.1, 2.7.1.2 | MLC_7910 | -
alpha-D-Glucose 1-phosphate 1,6-phosphomutase | beta-D-glucose 6-phosphate(2-) <-> alpha-D-glucose 1-phosphate(2-) | intracellular | 5.4.2.2, 5.4.2.5 | MLC_7500 | -

Subsystem: Streptomycin biosynthesis